One subsystem of 1121360.3 (emmamglass/ProbioticsAndWomensHealth), a genome-scale metabolic model of Corynebacterium freiburgense DSM 45254: 28 reactions and 28 genes.
The model file names no subsystems; reactions are grouped by the subsystem or pathway that their identifiers have in BiGG, VMH, KEGG or MetaCyc, so a group may be only a fragment of its pathway.
Gene identifiers with a prefix, such as acb:A1S_1269, appear to be sequence matches in KEGG and can belong to other species.

1. Urea-1-carboxylate amidohydrolase, EC 3.5.1.54
   Allophanate + H2O + 3 H+ => 2 CO2 + 2 NH3  (cytosol)
   Genes: acb:A1S_1269 or ndp:E2C04_14660

2. 4-Guanidinobutanamide amidohydrolase, EC 3.5.1.4
   4-Guanidinobutanamide + H2O => 4-Guanidinobutanoate + NH3  (cytosol)
   Genes: vei:Veis_0353 or chn:A605_13220 or lagg:B0E33_10030

3. Acetyl-Coa:Putrescine N-Acetyltransferase, EC 2.3.1.57
   Putrescine + Acetyl-CoA => N-Acetylputrescine + CoA + H+  (cytosol)
   Genes: hme:HFX_1972 or cohn:KCTCHS21_32620

4. 1-Pyrroline-4-hydroxy-2-carboxylate aminohydrolase (decyclizing), EC 3.5.4.22
   2,5-Dioxopentanoate + NH3 => 1-Pyrroline-4-hydroxy-2-carboxylate + H2O + H+  (cytosol)
   Genes: caqu:CAQU_10635

5. HPROa, EC 1.5.1.2
   trans-4-Hydroxy-L-proline + NAD <=> 3-Hydroxy-L-1-pyrroline-5-carboxylate + NADH + 2 H+  (cytosol)
   Genes: cvt:B843_01845

6. L-hydroxyproline dehydrogenase (NADP), EC 1.5.1.2
   NADP + trans-4-Hydroxy-L-proline <=> NADPH + 2 H+ + 3-Hydroxy-L-1-pyrroline-5-carboxylate  (cytosol)
   Genes: cvt:B843_01845

7. 2-N-acetyl-L-ornithine:2-oxoglutarate 5-aminotransferase, EC 2.6.1.11
   2-Oxoglutarate + N-Acetylornithine <=> L-Glutamate + 2-Acetamido-5-oxopentanoate  (cytosol)
   Genes: ccn:H924_06455

8. Amino-Acid N-Acetyltransferase, EC 2.3.1.1
   Acetyl-CoA + L-Glutamate => N-Acetyl-L-glutamate + CoA + H+  (cytosol)
   Genes: blau:DQQ01_02530 or day:FV141_03700 or chn:A605_06850 or cmq:B840_11095

9. 2-N-acetyl-L-ornithine:L-glutamate N-acetyltransferase, EC 2.3.1.35
   N-Acetylornithine + L-Glutamate <=> Ornithine + N-Acetyl-L-glutamate  (cytosol)
   Genes: chn:A605_06850

10. Carbamoyl-phosphate:L-ornithine carbamoyltransferase, EC 2.1.3.3
   Ornithine + Carbamoylphosphate => Citrulline + Phosphate + H+  (cytosol)
   Genes: chm:B842_06230

11. L-Ornithine Ammonia-Lyase (Cyclizing; L-Proline-Forming), EC 4.3.1.12
   Ornithine => L-Proline + NH3  (cytosol)
   Genes: car:cauri_1343

12. Proline Racemase, EC 5.1.1.4
   L-Proline => D-Proline  (cytosol)
   Genes: caqu:CAQU_10630 or hdi:HDIA_0807

13. 1-pyrroline-5-carboxylate reductase, EC 1.5.1.2
   NADP + L-Proline <=> 1-Pyrroline-5-carboxylate + NADPH + 2 H+  (cytosol)
   Genes: cvt:B843_01845

14. 1-pyrroline-5-carboxylate reductase, EC 1.5.1.2
   NAD + L-Proline <=> NADH + 2 H+ + 1-Pyrroline-5-carboxylate  (cytosol)
   Genes: cvt:B843_01845

15. L-proline:NAD+ 2-oxidoreductase, EC 1.5.1.1
   NAD + L-Proline <=> 1-Pyrroline-2-carboxylate + NADH + H+  (cytosol)
   Genes: arm:ART_2600

16. L-proline:NADP+ 2-oxidoreductase, EC 1.5.1.1, 1.5.1.21
   NADP + L-Proline <=> NADPH + H+ + 1-Pyrroline-2-carboxylate  (cytosol)
   Genes: arm:ART_2600

17. ACETYLGLUTKIN-RXN, EC 2.7.2.8
   ATP + N-Acetyl-L-glutamate <=> ADP + n-acetylglutamyl-phosphate  (cytosol)
   Genes: cmq:B840_05805

18. N-Acetyl-G-Glutamyl-Phosphate Reductase, Irreversible, Mitochondrial, EC 1.2.1.38
   n-acetylglutamyl-phosphate + NADPH + H+ <=> 2-Acetamido-5-oxopentanoate + NADP + Phosphate  (cytosol)
   Genes: ccn:H924_06440

19. ATP-L-glutamate 5-phosphotransferase, EC 2.7.2.11
   ATP + L-Glutamate <=> L-Glutamyl 5-phosphate + ADP  (cytosol)
   Genes: chm:B842_09970

20. Glutamate-5-Semialdehyde Dehydrogenase, Glyoxysome, EC 1.2.1.41
   NADPH + H+ + L-Glutamyl 5-phosphate => L-Glutamate5-semialdehyde + NADP + Phosphate  (cytosol)
   Genes: cted:CTEST_09870

21. L-Glutamate 5-semialdehyde:NAD+ oxidoreductase, EC 1.2.1.88, 1.5.1.12
   H2O + NAD + L-Glutamate5-semialdehyde <=> NADH + L-Glutamate + 2 H+  (cytosol)
   Genes: cgk:CGERO_01215

22. L-erythro-4-Hydroxyglutamate:2-oxoglutarate aminotransferase, EC 2.6.1.1, 2.6.1.23
   (2S,4R)-2-amino-4-hydroxypentanedioate + 2-Oxoglutarate <=> (2R)-2-hydroxy-4-oxopentanedioate + L-Glutamate  (cytosol)
   Genes: pdl:Pyrde_0918

23. N4-Acetylaminobutanal:NAD+ oxidoreductase, EC 1.2.1.3
   N4-Acetylaminobutanal + H2O + NAD <=> 4-Acetamidobutanoate + NADH + 2 H+  (cytosol)
   Genes: sld:T261_0279

24. rxn05124, EC 1.4.3.-, 1.4.3.M3
   gamma-L-Glutamylputrescine + H2O + O2 => gamma-glutamyl-gamma-butyraldehyde + NH3 + H2O2  (cytosol)
   Genes: brn:D1F64_03610

25. Putrescine:oxygen oxidoreductase (deaminating), EC 1.4.3.10, 1.4.3.22
   H2O + O2 + Putrescine => NH3 + H2O2 + 4-Aminobutanal  (cytosol)
   Genes: cmv:CMUST_11955

26. 4-Aminobutyraldehyde:NAD+ oxidoreductase, EC 1.2.1.3
   4-Aminobutanal + H2O + NADP <=> NADPH + 2 H+ + GABA  (cytosol)
   Genes: sld:T261_0279

27. 1-pyrroline dehydrogenase, EC 1.2.1.-, 1.2.1.19, 1.2.1.3
   H2O + NAD + 4-Aminobutanal <=> NADH + 2 H+ + GABA  (cytosol)
   Genes: sld:T261_0279

28. L-erythro-4-Hydroxyglutamate:NAD+ oxidoreductase, EC 1.5.1.12, 1.5.99.8
   4-Hydroxy-L-glutamate + NADH + 2 H+ <=> L-4-Hydroxyglutamatesemialdehyde + H2O + NAD  (cytosol)
   Genes: cgk:CGERO_01215

Subsystem: Arginine and proline metabolism